1307442.5 (emmamglass/Bacterial_Pathogens_GENRE_Database): genome-scale metabolic model of Fusobacterium hwasookii ChDC F174
File 1307442.5.sbml in the GitHub repository emmamglass/Bacterial_Pathogens_GENRE_Database.

The model has 1012 reactions, 1126 metabolites and 782 genes. Metabolites by compartment: cytosol 1085, extracellular 41.
The model file names no subsystems; reactions are grouped by the subsystem or pathway that their identifiers have in BiGG, VMH, KEGG or MetaCyc, so a group may be only a fragment of its pathway.

Subsystems (reactions, genes):
- Reactions with no subsystem: 127, 118
- Purine metabolism: 61, 79
- Porphyrin and chlorophyll metabolism: 46, 54
- Exchange and demand reactions: 42, 0
- Fatty acid biosynthesis: 35, 13
- Transport: 35, 0
- Pyrimidine metabolism: 33, 53
- Cysteine and methionine metabolism: 25, 25
- Glycolysis / Gluconeogenesis: 24, 27
- Arginine and proline metabolism: 23, 18
- Aminoacyl-tRNA biosynthesis: 20, 31
- Amino sugar and nucleotide sugar metabolism: 17, 16
- Valine, leucine and isoleucine biosynthesis: 17, 9
- Lipopolysaccharide biosynthesis: 17, 24
- Glycine, serine and threonine metabolism: 16, 21
- One carbon pool by folate: 16, 13
- Glycerophospholipid metabolism: 15, 19
- Phenylalanine, tyrosine and tryptophan biosynthesis: 15, 16
- Nicotinate and nicotinamide metabolism: 14, 14
- Alanine, aspartate and glutamate metabolism: 14, 16
- Folate biosynthesis: 14, 10
- Starch and sucrose metabolism: 13, 12
- Pentose phosphate pathway: 13, 14
- Valine, leucine and isoleucine degradation: 13, 7
- Terpenoid backbone biosynthesis: 13, 11
- Pantothenate and CoA biosynthesis: 12, 11
- Ubiquinone and other terpenoid-quinone biosynthesis: 12, 9
- Galactose metabolism: 11, 6
- Lysine degradation: 10, 8
- Limonene and pinene degradation: 10, 4
- Propanoate metabolism: 9, 18
- Phenylalanine metabolism: 9, 17
- Riboflavin metabolism: 9, 9
- Thiamine metabolism: 9, 9
- Chlorocyclohexane and chlorobenzene degradation: 9, 3
- Selenocompound metabolism: 8, 18
- Peptidoglycan biosynthesis: 7, 11
- Ascorbate and aldarate metabolism: 7, 6
- Biotin metabolism: 7, 7
- Pyruvate metabolism: 7, 14
- Fructose and mannose metabolism: 7, 11
- Nitrogen metabolism: 7, 12
- Fatty Acid Degradation: 7, 6
- Histidine metabolism: 7, 8
- Glycerolipid metabolism: 7, 8
- Lysine biosynthesis: 6, 12
- Streptomycin biosynthesis: 6, 11
- Aminobenzoate degradation: 6, 8
- Glucosinolate biosynthesis: 6, 1
- Benzoate degradation: 5, 6
- Glyoxylate and dicarboxylate metabolism: 5, 4
- Tryptophan metabolism: 5, 9
- Vitamin B6 metabolism: 5, 4
- Drug metabolism - other enzymes: 5, 4
- Glutathione metabolism: 4, 4
- D-Glutamine and D-glutamate metabolism: 4, 5
- Methane metabolism: 4, 5
- Butanoate metabolism: 4, 6
- D-Arginine and D-ornithine metabolism: 4, 4
- Toluene degradation: 4, 2
- Citrate cycle (TCA cycle): 3, 5
- Sphingolipid metabolism: 3, 3
- beta-Alanine metabolism: 3, 3
- fatty acid beta-oxidation II (peroxisome): 3, 3
- Tyrosine metabolism: 3, 4
- Pentose and glucuronate interconversions: 3, 3
- Sulfur metabolism: 3, 6
- Chloroalkane and chloroalkene degradation: 3, 4
- Inositol phosphate metabolism: 3, 1
- Fluorobenzoate degradation: 3, 2
- Monoterpenoid biosynthesis: 3, 1
- Caprolactam degradation: 2, 4
- Biosynthesis of type II polyketide products: 2, 1
- Carbon fixation in photosynthetic organisms: 2, 3
- Penicillin and cephalosporin biosynthesis: 2, 4
- D-Alanine metabolism: 2, 3
- Carotenoid biosynthesis: 2, 2
- Styrene degradation: 2, 4
- Butirosin and neomycin biosynthesis: 2, 4
- Carbon fixation pathways in prokaryotes: 2, 2
- C5-Branched dibasic acid metabolism: 2, 3
- Steroid biosynthesis: 2, 1
- Taurine and hypotaurine metabolism: 2, 4
- Biosynthesis of unsaturated fatty acids: 1, 3
- glycerol degradation V: 1, 6
- Geraniol degradation: 1, 1
- Synthesis and degradation of ketone bodies: 1, 1
- molybdenum cofactor biosynthesis: 1, 2
- Biosynthesis of ansamycins: 1, 2
- Kdo transfer to lipid IVA III (Chlamydia): 1, 4
- Steroid hormone biosynthesis: 1, 1
- Polyketide sugar unit biosynthesis: 1, 1
- Xylene degradation: 1, 1
- Insect hormone biosynthesis: 1, 1
- citrate lyase activation: 1, 3
- superpathway of (Kdo)2-lipid A biosynthesis: 1, 1
- N-Glycan biosynthesis: 1, 1
- superpathway of seleno-compound metabolism: 1, 3
- Cutin, suberine and wax biosynthesis: 1, 1
- Steroid degradation: 1, 1
- acetyl-CoA fermentation to butanoate II: 1, 1
- Phenylpropanoid biosynthesis: 1, 1
- trehalose degradation I (low osmolarity): 1, 1
- Zeatin biosynthesis: 1, 1
- Retinol metabolism: 1, 1
- Fatty acid elongation: 1, 1
- L-tyrosine degradation III: 1, 0
- palmitate biosynthesis I (animals and fungi): 1, 0
- lovastatin biosynthesis: 1, 0
- reactive oxygen species degradation: 1, 0
- superpathway of histidine, purine, and pyrimidine biosynthesis: 1, 0
- superpathway of chorismate metabolism: 1, 0
- iron reduction and absorption: 1, 0
- Biosynthesis of 12-, 14- and 16-membered macrolides: 1, 0
- 1,3-propanediol biosynthesis (engineered): 1, 0
- hydrogen production I: 1, 0

Biomass reaction Biomass Reaction: 0.4 Protein biosynthesis + 0.15 RNA transcription + 0.05 DNA replication + 0.05 Lipid + 0.2 Cofactor Pool + 20 H2O + 20 ATP => Biomass + 20 ADP + 20 Phosphate